A KEGG organism pathway
Organism: Amycolatopsis sp. BJA-103 (Prokaryotes > Bacteria > Actinomycetota > Amycolatopsis)
Genes are placed on KEGG's reference pathway by orthology. The organism may not use every step.

[Reaction sequence 1 (genes listed for only part of it)]
1) Octaketide bicyclic intermediate => (S)-Chiral alcohol. Octaketide bicyclic intermediate + NADPH + H+ <=> (S)-Chiral alcohol + NADP+ (R09306, EC 1.1.1.-). Catalysed by ketoreductase RED1: BKN51_03560.
2) (S)-Chiral alcohol <=> (S)-Hemiketal (R09307). Catalysed by ketoreductase RED1: BKN51_03560.
3) (S)-Hemiketal => (S)-DNPA. (S)-Hemiketal <=> (S)-DNPA + H2O (R09308, EC 4.2.1.-). Catalysed by ketoreductase RED1: BKN51_03560; dehydratase: BKN51_02340.
4) (S)-DNPA => 6-Deoxydihydrokalafungin. Reaction R06695. No gene is listed for this step.
5) 6-Deoxydihydrokalafungin => Dihydrokalafungin. 6-Deoxydihydrokalafungin + Reduced FMN + Oxygen <=> Dihydrokalafungin + FMN + H2O (R09314). No gene is listed for this reaction. Then: Reduced FMN + NAD+ <=> FMN + NADH + H+ (R05705). No gene is listed for this reaction. Then: 6-Deoxydihydrokalafungin + Oxygen <=> Dihydrokalafungin + H2O (R06696). Catalysed by C-6 monooxygenase: BKN51_13910.

[Further reactions]
  7,9,12-Octaketide intermediate 3 => Octaketide bicyclic intermediate. 7,9,12-Octaketide intermediate 3 <=> Octaketide bicyclic intermediate + H2O (R09305, EC 4.-.-.-). Catalysed by cyclase: BKN51_36230.

Name of this pathway: Biosynthesis of type II polyketide products - Amycolatopsis sp. BJA-103
KEGG pathway amyb01057
Class: Metabolism > Metabolism of terpenoids and polyketides
